Generic genome-scale metabolic model of Homo sapiens (saracardoso/Metabolic_Models): Amino sugar and nucleotide sugar metabolism
Organism: Homo sapiens
32 reactions and 31 genes.

1. HMR_3986
   2 chitin-component + H2O → chitobiose  (extracellular)
   Genes: CHIT1 or CHIA
   Evidence: PMID 17267599
   MetaNetX MNXR105461

2. HMR_3988, EC 3.2.1.52
   chitobiose + H2O → 2 N-acetylglucosamine  (lysosome)
   Genes: HEXB or HEXD or HEXA
   Evidence: PMID 10481922, 2423070, 6219664, 758959
   KEGG R00022; MetaNetX MNXR100746, MNXR95628

3. UDP-D-Glucuronate Carboxy-Lyase (UDP-D-Xylose-Forming), EC 4.1.1.35
   H+ + UDP-glucuronate → CO2 + UDP-xylose  (endoplasmic reticulum)
   Genes: UXS1
   Evidence: PMID 11877387
   KEGG R01384; MetaNetX MNXR105068

4. HMR_4494, EC 2.7.1.1
   ATP + glucosamine → ADP + glucosamine-6-phosphate + H+  (cytosol)
   Genes: GCK or HKDC1 or HK1 or HK2 or HK3
   Evidence: PMID 16906315, 7061426, 7150652, 8717435
   KEGG R01961; MetaNetX MNXR100613

5. HMR_4299, EC 3.5.99.6
   glucosamine-6-phosphate + H2O → fructose-6-phosphate + H+ + NH3  (cytosol)
   Genes: GNPDA1 or GNPDA2
   Evidence: PMID 10481053, 12965206, 14484386, 7577655
   KEGG R00765; MetaNetX MNXR99905

6. HMR_4300, EC 2.6.1.16
   fructose-6-phosphate + glutamine → glucosamine-6-phosphate + glutamate  (cytosol)
   Genes: GFPT2 or GFPT1
   Evidence: PMID 10806197, 1247594
   KEGG R00768; MetaNetX MNXR100107, MNXR106675

7. HMR_4628, EC 2.3.1.4
   acetyl-CoA + glucosamine-6-phosphate → CoA + H+ + N-acetylglucosamine-6-phosphate  (cytosol)
   Genes: GNPNAT1
   Evidence: PMID 10777580, 13428743, 2390284
   KEGG R02058; MetaNetX MNXR95248

8. HMR_4629, EC 3.5.1.25
   H2O + N-acetylglucosamine-6-phosphate → acetate + glucosamine-6-phosphate  (cytosol)
   Genes: AMDHD2 or CEMP1
   KEGG R02059; MetaNetX MNXR95528

9. HMR_4631, EC 5.4.2.3
   N-acetylglucosamine-6-phosphate → N-acetylglucosamine-1-phosphate  (cytosol)
   Genes: PGM3
   Evidence: PMID 11004509, 1149741
   KEGG R02086; MetaNetX MNXR95250

10. HMR_4158, EC 2.7.7.23
   H+ + N-acetylglucosamine-1-phosphate + UTP → PPi + UDP-N-acetylglucosamine  (cytosol)
   Genes: UAP1 or UAP1L1
   Evidence: PMID 6303311
   KEGG R00415; MetaNetX MNXR105033

11. HMR_4159, EC 5.1.3.7
   UDP-N-acetyl-D-galactosamine ⇌ UDP-N-acetylglucosamine  (cytosol)
   Genes: GALE
   Evidence: PMID 11841944, 2820646, 656081
   KEGG R00418; MetaNetX MNXR105026, MNXR105027

12. HMR_4526, EC 5.1.3.14
   H2O + UDP-N-acetylglucosamine → H+ + N-acetyl-D-mannosamine + UDP  (cytosol)
   Genes: GNE
   Evidence: PMID 10431835, 15748884, 3740419, 4337336, 5063602, 5417402, 9305887, 9305888
   KEGG R00414; MetaNetX MNXR105025

13. HMR_4527, EC 5.1.3.8
   N-acetyl-D-mannosamine ⇌ N-acetylglucosamine  (cytosol)
   Genes: RENBP
   Evidence: PMID 10502668, 11098137, 3977862, 3995085, 6303311, 9990133
   KEGG R01207; MetaNetX MNXR95247

14. HMR_4524, EC 2.7.1.59
   ATP + N-acetylglucosamine → ADP + H+ + N-acetylglucosamine-6-phosphate  (cytosol)
   Genes: NAGK
   Evidence: PMID 10824116, 9523722
   KEGG R01201; MetaNetX MNXR95249

15. HMR_4528, EC 2.7.1.60
   ATP + N-acetyl-D-mannosamine → ADP + H+ + N-acetylmannosamine-6-phosphate  (cytosol)
   Genes: GNE
   Evidence: PMID 10431835, 6303311
   KEGG R02705; MetaNetX MNXR95805

16. HMR_4529, EC 2.5.1.56, 2.5.1.57
   H2O + N-acetylmannosamine-6-phosphate + PEP → N-acetylneuraminate-9-phosphate + Pi  (cytosol)
   Genes: NANS
   Evidence: PMID 10749855, 11886839, 3977862, 6093772
   KEGG R04435; MetaNetX MNXR108888, MNXR95288

17. HMR_4530, EC 3.1.3.29
   H2O + N-acetylneuraminate-9-phosphate → N-acetylneuraminate + Pi  (cytosol)
   Genes: NANP
   Evidence: PMID 16237198, 6093772, 6651781
   KEGG R01805; MetaNetX MNXR107181, MNXR95290

18. HMR_4531, EC 1.14.18.2
   H+ + N-acetylneuraminate + NADH + O2 → H2O + NAD+ + neungc  (cytosol)
   Evidence: PMID 11522391, 12192086
   KEGG R01803; MetaNetX MNXR105335, MNXR107180

19. HMR_4532, EC 2.7.7.43
   CMP-neuNGc + PPi ⇌ CTP + neungc  (cytosol)
   Genes: CMAS
   Evidence: PMID 1577759, 422125, 4288894, 4803836, 9689047
   KEGG R04215; MetaNetX MNXR105365, MNXR108739

20. HMR_8377, EC 2.7.7.43
   CTP + N-acetylneuraminate → CMP-N-acetylneuraminate + PPi  (cytosol)
   Genes: CMAS
   KEGG R01117; MetaNetX MNXR95295

21. HMR_8373
   N-acetyl-D-mannosamine + pyruvate ⇌ N-acetylneuraminate  (cytosol)
   Genes: NPL
   KEGG R01811; MetaNetX MNXR95296

22. HMR_4525, EC 5.1.3.14
   H2O + UDP-N-acetylglucosamine → H+ + N-acetyl-D-mannosamine + UDP  (endoplasmic reticulum)
   Genes: GNE
   Evidence: PMID 10431835, 15748884, 3740419, 4337336, 5063602, 5417402, 9305887, 9305888
   KEGG R00414; MetaNetX MNXR105025

23. HMR_4533, EC 1.14.18.2
   CMP-neuNGc + H2O + NAD+ → CMP-N-acetylneuraminate + H+ + NADH + O2  (cytosol)
   Evidence: PMID 11211935, 2249689, 8112313
   KEGG R01115; MetaNetX MNXR105317, MNXR106831

24. HMR_4534, EC 1.14.18.2
   CMP-neuNGc + H2O + NADP+ → CMP-N-acetylneuraminate + H+ + NADPH + O2  (cytosol)
   Evidence: PMID 10052592, 1964451, 2249689
   KEGG R01116; MetaNetX MNXR105318

25. HMR_4536, EC 2.7.7.43
   CMP-N-acetylneuraminate + PPi ⇌ CTP + N-acetylneuraminate  (nucleus)
   Genes: CMAS
   Evidence: PMID 6084482, 9689047
   KEGG R01117; MetaNetX MNXR95295

26. HMR_8366
   ATP + N-acetylgalactosamine → ADP + H+ + N-acetylgalactosamine-1-phosphate  (cytosol)
   MetaNetX MNXR95241

27. HMR_8368
   H+ + N-acetylgalactosamine-1-phosphate + UTP → PPi + UDP-N-acetyl-D-galactosamine  (cytosol)
   KEGG R10183; MetaNetX MNXR105031

28. HMR_8367
   ITP + N-acetylgalactosamine → H+ + IDP + N-acetylgalactosamine-1-phosphate  (cytosol)
   MetaNetX MNXR95242

29. HMR_8371
   H2O + mannose-6-phosphate + PEP → 3-deoxy-D-glycero-D-galacto-2-nonulosonic acid-9-phosphate + Pi  (cytosol)
   Genes: NANS
   MetaNetX MNXR95289

30. HMR_8372
   3-deoxy-D-glycero-D-galacto-2-nonulosonic acid-9-phosphate + H2O → 3-deoxy-D-glycero-D-galacto-2-nonulosonic acid + Pi  (cytosol)
   MetaNetX MNXR100931

31. HMR_8375, EC 3.2.1.14
   chitin-component + H2O → N-acetylglucosamine  (cytosol)
   Genes: MANSC1 or CHI3L1 or CHIT1 or CHIA
   KEGG R00022; MetaNetX MNXR96717

32. HMR_8376, EC 3.2.1.14
   chitin-component + H2O → N-acetylglucosamine  (extracellular)
   Genes: CHIA
   KEGG R00022; MetaNetX MNXR96731

Genes: CHIT1, CHIA, HEXB, HEXD, HEXA, UXS1, UAP1, UAP1L1, GALE, GNPDA1, GNPDA2, GFPT2, GFPT1, GCK, HKDC1, HK1, HK2, HK3, NAGK, GNE, RENBP, NANS, NANP, CMAS, GNPNAT1, AMDHD2, CEMP1, PGM3, NPL, MANSC1, CHI3L1